One subsystem of Tepidimicrobiaceae_MAG_10_testmultiplegenomes (TheMEMOLab/SalmonMicrobialGenomeAtlas_SMGA), a genome-scale metabolic model of an organism or community that the file does not name: 10 reactions and 10 genes.

- S-Adenosyl-L-homocysteine + Water ⇌ Adenosine + L-homocysteine in the cytosol. Adenosylhomocysteinase, no gene assigned.
- L-cystathionine + Water → L-homocysteine + Ammonium + Pyruvate in the cytosol. cystathionine b-lyase (EC 4.4.1.8), encoded by Tepidimicrobiaceae_MAG_10__testmultiplegenomes.RAST.CDS.1093.
- L-Methionine Sulfoxide + Reduced thioredoxin ⇌ Water + L-methionine + Oxidized thioredoxin in the cytosol. L-methionine-S-oxide reductase, reversible, encoded by Tepidimicrobiaceae_MAG_10__testmultiplegenomes.RAST.CDS.1363.
- ATP + Water + L-methionine → S-Adenosyl-L-methionine + hydrogenphosphate + Diphosphate in the cytosol. Methionine Adenosyltransferase (EC 2.5.1.6), encoded by Tepidimicrobiaceae_MAG_10__testmultiplegenomes.RAST.CDS.1218.
- O-Acetyl-L-serine + Reduced thioredoxin + thiosulfate(2-) ⇌ Acetate + L-cysteine + proton + Sulfite + Oxidized thioredoxin in the cytosol. cysteine synthase (Thiosulfate), encoded by Tepidimicrobiaceae_MAG_10__testmultiplegenomes.RAST.CDS.1089.
- 2-Oxoglutarate + L-cysteine ⇌ L-glutamate + 3-mercaptopyruvate in the cytosol. Cysteine Transaminase (EC 2.6.1.1, 2.6.1.3), encoded by Tepidimicrobiaceae_MAG_10__testmultiplegenomes.RAST.CDS.1672 or Tepidimicrobiaceae_MAG_10__testmultiplegenomes.RAST.CDS.469.
- Phosphoadenosine phosphosulfate + Reduced thioredoxin → 2 proton + adenosine 3,5-bismonophosphate(4-) + Sulfite + Oxidized thioredoxin in the cytosol. RE3009C, encoded by Tepidimicrobiaceae_MAG_10__testmultiplegenomes.RAST.CDS.946.
- Acetyl-CoA + L-serine → O-Acetyl-L-serine + Coenzyme A in the cytosol. Serine acetyltransferase (EC 2.3.1.30), encoded by Tepidimicrobiaceae_MAG_10__testmultiplegenomes.RAST.CDS.1088.
- O-Acetyl-L-serine + Hydrogen sulfide → Acetate + L-cysteine + proton in the cytosol. cysteine synthase (EC 2.5.1.47, 2.5.1.65), encoded by Tepidimicrobiaceae_MAG_10__testmultiplegenomes.RAST.CDS.1089.
- L-serine → Ammonium + Pyruvate in the cytosol. L-Serine Ammonia-Lyase Ec:4.3.1.17, encoded by Tepidimicrobiaceae_MAG_10__testmultiplegenomes.RAST.CDS.146 and Tepidimicrobiaceae_MAG_10__testmultiplegenomes.RAST.CDS.937.

Genes: Tepidimicrobiaceae_MAG_10__testmultiplegenomes.RAST.CDS.1089, Tepidimicrobiaceae_MAG_10__testmultiplegenomes.RAST.CDS.1672, Tepidimicrobiaceae_MAG_10__testmultiplegenomes.RAST.CDS.469, Tepidimicrobiaceae_MAG_10__testmultiplegenomes.RAST.CDS.1093, Tepidimicrobiaceae_MAG_10__testmultiplegenomes.RAST.CDS.1218, Tepidimicrobiaceae_MAG_10__testmultiplegenomes.RAST.CDS.1363, Tepidimicrobiaceae_MAG_10__testmultiplegenomes.RAST.CDS.946, Tepidimicrobiaceae_MAG_10__testmultiplegenomes.RAST.CDS.1088, Tepidimicrobiaceae_MAG_10__testmultiplegenomes.RAST.CDS.146, Tepidimicrobiaceae_MAG_10__testmultiplegenomes.RAST.CDS.937

Subsystem: Methionine and cysteine metabolism